Pentose and glucuronate interconversions in Escherichia coli KTE204
Subsystem of AGORA2 Escherichia coli KTE204, a genome-scale metabolic model of Escherichia coli KTE204, version 2.01. It holds 30 reactions and 51 genes.

- 2-Dehydro-3-deoxy-L-pentonate <=> glycolaldehyde + Pyruvate in the cytosol. 2-dehydro-3-deoxy-D-pentonate aldolase, encoded by WP_001198726.1.
- 2-Dehydro-3-deoxy-D-fuconate <=> (R)-lactaldehyde + Pyruvate in the cytosol. 2-Dehydro-3-deoxy-D-fuconate glycolaldehyde, encoded by WP_001198726.1.
- H+ + (R)-lactaldehyde + NADH <=> (R)-propane-1,2-diol + NAD+ in the cytosol. lacaldehyde reductase (R-propane-1,2-diol forming) (EC 1.1.1.77), encoded by WP_000013588.1 or A15I_RS11060.
- D-ribulose 5-phosphate(2-) <=> D-Arabinose 5-phosphate in the cytosol. arabinose-5-phosphate isomerase (EC 5.3.1.13), encoded by (A15I_RS07475 or A15I_RS08715) or A15I_RS10845.
- D-Arabinose + ATP <=> ADP + D-Arabinose 5-phosphate + H+ in the cytosol. ATP:D-arabinose 5-phosphotransferase, encoded by A15I_RS04855.
- D-Altronate => 2-Dehydro-3-deoxy-D-gluconate + H2O in the cytosol. altronate hydrolase (EC 4.2.1.7), encoded by A15I_RS07985 or WP_001199383.1.
- 2-Dehydro-3-deoxy-D-gluconate + ATP => 2-Dehydro-3-deoxy-D-gluconate 6-phosphate + ADP + H+ in the cytosol. 2-dehydro-3-deoxygluconokinase (EC 2.7.1.178, 2.7.1.45), encoded by A15I_RS05800.
- 2-Dehydro-3-deoxy-D-gluconate + NAD+ <=> 2,5-Diketo-3-deoxy-D-gluconate + H+ + NADH in the cytosol. 2-deoxy-D-gluconate 3-dehydrogenase, encoded by A15I_RS10850 or WP_000603526.1.
- L-arabinose <=> L-Ribulose in the cytosol. L-arabinose isomerase (EC 5.3.1.4), encoded by (WP_000151722.1 or A15I_RS00705) or (WP_001170697.1 or A15I_RS14610 or A15I_RS16610 or A15I_RS14700).
- 2-Deoxy-D-gluconate + NAD+ <=> 3-Dehydro-2-deoxy-D-gluconate + H+ + NADH in the cytosol. 2-deoxy-D-gluconate 3-dehydrogenase, encoded by WP_000603526.1 or A15I_RS10850.
- D-ribose <=> D-ribulose in the cytosol. D ribose aldose ketose isomerase, encoded by A15I_RS17960.
- L-Galactono-1,4-lactone + O2 <=> L-ascorbate + Hydrogen peroxide + H+ in the cytosol. L-Galactono-1,4-lactone:oxygen 3-oxidoreductase, encoded by WP_000853963.1.
- D-gluconate + NAD+ <=> 5-Dehydro-D-gluconate + H+ + NADH in the cytosol. D-Gluconate:NAD+ 5-oxidoreductase, encoded by WP_000998695.1.
- gamma-D-Galactonolactone + H2O <=> D-Galactonate + H+ in the cytosol. D-Galactono-1,4-lactone hydroxyacylhydrolase, encoded by WP_000635534.1.
- ATP + D-Galacturonate <=> ADP + D-Galacturonate 1-phosphate in the cytosol. ATP:D-galacturonate 1-phosphotransferase, encoded by WP_001295424.1.
- D-glucuronate <=> D-Fructuronate in the cytosol. glucuronate isomerase (D-glucuronate) (EC 5.3.1.12), encoded by (WP_000187438.1 or A15I_RS07980) or WP_000586474.1.
- D-Mannonate + NAD+ <=> D-Fructuronate + H+ + NADH in the cytosol. Mannonate oxidoreductase (EC 1.1.1.57), encoded by A15I_RS01460 or A15I_RS16785 or WP_000208205.1 or WP_001091919.1 or WP_000527819.1.
- D-Galacturonate <=> D-Tagaturonate in the cytosol. glucuronate isomerase (D-galacturonate) (EC 5.3.1.12), encoded by (WP_000187438.1 or A15I_RS07980) or WP_000586474.1.
- D-Altronate + NAD+ <=> H+ + NADH + D-Tagaturonate in the cytosol. tagaturonate reductase (EC 1.1.1.58), encoded by A15I_RS16890 or WP_001537964.1.
- 3-keto-L-gulonate-6-phosphate + H+ => CO2 + L-Xylulose 5-phosphate in the cytosol. 3-keto-L-gulonate 6-phosphate decarboxylase (EC 4.1.1.85), encoded by A15I_RS02200.
- L-Ribulose 5-phosphate <=> L-Xylulose 5-phosphate in the cytosol. L-ribulose-5-phosphate 3-epimerase (EC 5.1.3.22, 5.-.-.-), encoded by 1181750.3.3669_38.peg.
- D-Mannonate => 2-Dehydro-3-deoxy-D-gluconate + H2O in the cytosol. D-mannonate hydrolyase (EC 4.2.1.8), encoded by WP_000438562.1 or A15I_RS01465.
- ATP + D-ribulose 5-phosphate(2-) <=> ADP + H+ + D-Ribulose 1,5-bisphosphate in the cytosol. ATP:D-ribulose-5-phosphate 1-phosphotransferase (EC 2.7.1.19), encoded by WP_001274680.1 or A15I_RS01080.
- L-Ribulose 5-phosphate <=> D-xylulose 5-phosphate(2-) in the cytosol. L-ribulose-phosphate 4-epimerase (EC 5.1.3.4), encoded by WP_000893130.1 or WP_000888652.1 or A15I_RS00710.
- ATP + L-xylulose <=> ADP + H+ + L-Xylulose 1-phosphate in the cytosol. Rhamnulokinase (EC 2.7.1.5), encoded by WP_000144068.1 or A15I_RS03845.
- UDPglucose <=> H2O + UDP-4-dehydro-6-deoxy-D-glucose in the cytosol. UDP-glucose 4,6-hydro-lyase (UDP-4-dehydro-6-deoxy-D-glucose-forming), encoded by A15I_RS01465 or WP_000438562.1.
- H2O + 2 NAD+ + UDPglucose <=> 3 H+ + 2 NADH + UDP-D-glucuronate in the cytosol. UDPglucoseNAD+ oxidoreductase (EC 1.1.1.22), encoded by WP_000704854.1 or A15I_RS14720.
- aldehydo-D-xylose <=> D-xylulose in the cytosol. xylose isomerase (EC 5.3.1.5), encoded by (WP_001149573.1 or A15I_RS05570) or (A15I_RS03030 or WP_000789993.1).
- 3-dehydro-L-gulonate + NADP+ <=> (4R,5S)-4,5,6-trihydroxy-2,3-dioxohexanoate + H+ + NADPH in the cytosol. 3-Dehydro-L-gulonate:NAD+ 2-oxidoreductase (EC 1.1.1.130), encoded by A15I_RS05520 or A15I_RS05520.
- (4R,5S)-4,5,6-trihydroxy-2,3-dioxohexanoate + H+ + NADH => 3-dehydro-L-gulonate + NAD+ in the cytosol. 2,3 dioxo-L-gulonate reductase (EC 1.1.1.-), encoded by A15I_RS05520 or A15I_RS05520.

Genes: WP_001198726.1, A15I_RS05520, A15I_RS07475, A15I_RS08715, A15I_RS10845, A15I_RS07985, WP_001199383.1, A15I_RS04855, WP_000151722.1, A15I_RS00705, WP_001170697.1, A15I_RS14610, A15I_RS16610, A15I_RS14700, A15I_RS05800, A15I_RS10850, WP_000603526.1, A15I_RS17960, WP_000853963.1, WP_000998695.1, WP_000635534.1, WP_001295424.1, WP_000187438.1, A15I_RS07980, WP_000586474.1, A15I_RS02200, WP_000013588.1, A15I_RS11060, A15I_RS01460, A15I_RS16785, WP_000208205.1, WP_001091919.1, WP_000527819.1, WP_000438562.1, A15I_RS01465, WP_001274680.1, A15I_RS01080, 1181750.3.3669_38.peg, WP_000893130.1, WP_000888652.1, A15I_RS00710, WP_000144068.1, A15I_RS03845, A15I_RS16890, WP_001537964.1, WP_000704854.1, A15I_RS14720, WP_001149573.1, A15I_RS05570, A15I_RS03030, WP_000789993.1